One subsystem of lane122s000601_bin.6.o (franciscozorrilla/soil_auxo), a genome-scale metabolic model of an organism or community that the file does not name: 4 reactions and 1 gene.
The model file names no subsystems; reactions are grouped by the subsystem or pathway that their identifiers have in BiGG, VMH, KEGG or MetaCyc, so a group may be only a fragment of its pathway.

- DCMP + H2O + H+ -> DUMP + Ammonium in the cytosol. DCMP deaminase (EC 3.5.4.12), no gene assigned. Rhea 22924, 22925; KEGG R01663; MetaNetX MNXR97185.
- Cytidine + DUTP <-> CMP + DUDP + H+ in the cytosol. DUTP:cytidine 5'-phosphotransferase (EC 2.7.1.48), no gene assigned. KEGG R02372; MetaNetX MNXR97821.
- Cytidine + ITP -> CMP + H+ + IDP in the cytosol. ITP:cytidine 5'-phosphotransferase (EC 2.7.1.48), encoded by k141_186163_flag_1_multi_5_0000_len_2649_5. KEGG R00962; MetaNetX MNXR100885.
- ITP + Uridine -> H+ + IDP + UMP in the cytosol. Uridine kinase (ITP:Uridine) (EC 2.7.1.48), encoded by k141_186163_flag_1_multi_5_0000_len_2649_5. KEGG R00970; MetaNetX MNXR105164.

Subsystem: Pyrimidine metabolism